A KEGG organism pathway
Organism: Acinetobacter baumannii AB030 (Prokaryotes > Bacteria > other Gammaproteobacteria > Acinetobacter)
Derived from the reference map by orthology, which does not show that the pathway is active here.

Interactions and regulation (reference wiring, genes placed by orthology):
* Key: -> activation, -| inhibition, => induced expression, =| repressed expression, --- binding, -+- dissociation, ..> indirect effect, -/- lost interaction, ... state change.
* IX87_18985 [iscS] -> IX87_13960 [TST]
* IX87_18985 [iscS] -> IX87_07425 [tusA]/IX87_16435 [tusA]
* IX87_07425 [tusA]/IX87_16435 [tusA] -> IX87_21755 [tusD]
* IX87_21755 [tusD] -> IX87_21770 [tusE]
* IX87_21770 [tusE] -> mnmA (binding/association)
* IX87_18985 [iscS] -> IX87_06715 [moeB]

Genes:
* mnmA (IX87_08855): tRNA 2-thiouridylase [K00566; EC 2.8.1.13]
* IX87_13960: thiosulfate sulfurtransferase [K01011; EC 2.8.1.1, 2.8.1.2]
* IX87_07440: thiamine biosynthesis protein ThiF [K03154]
* IX87_21800: molybdenum cofactor biosynthesis protein MoaE [K03635; EC 2.8.1.12]
* IX87_21810: molybdenum cofactor biosynthesis protein MoeA [K03639; EC 4.1.99.22]
* IX87_07425: oxidoreductase [K04085; EC 2.8.1.-]
* IX87_16435: SirA-like protein [K04085; EC 2.8.1.-]
* IX87_18985: cysteine desulfurase [K04487; EC 2.8.1.7]
* IX87_21755: tRNA 2-thiouridine synthesizing protein D [K07235; EC 2.8.1.-]
* IX87_21770: tRNA 2-thiouridine synthesizing protein E [K11179; EC 2.8.1.-]
* IX87_06715: molybdopterin biosynthesis protein [K21029; EC 2.7.7.80]

This pathway is Sulfur relay system - Acinetobacter baumannii AB030.
KEGG pathway abau04122
Class: Genetic Information Processing > Folding, sorting and degradation

Ubiquitin and ubiquitin-like proteins (Ubls) are signalling messengers that control many cellular functions, such as cell proliferation, apoptosis, and DNA repair. It is suggested that Ub-protein modification evolved from prokaryotic sulfurtransfer systems. Molybdenum cofactor (Moco) and thiamin are sulfur-containing cofactors whose biosynthesis includes a key sulfur transfer step that uses unique sulfur carrier proteins, MoaD and ThiS. Ubiquitin, MoaD, and ThiS are all structurally related proteins whose C-termini are activated through adenylation by homologous E1-like enzymes. s2T biosynthesis may share similar chemistry with Moco and thiamin synthesis. In Saccharomyces cerevisiae, Urm1 and Uba4 function as part of a ubl protein conjugation system, though they have sequence homology to bacterial sulfur-transfer enzymes and the ability to function in sulfur transfer.
